One subsystem of Achromobacter xylosoxidans G1414 (cristalzucsd/Achromobacter_xylosoxidans), a genome-scale metabolic model of Achromobacter xylosoxidans: 19 reactions and 27 genes.
The model file names no subsystems; reactions are grouped by the subsystem or pathway that their identifiers have in BiGG, VMH, KEGG or MetaCyc, so a group may be only a fragment of its pathway.

reaction | equation | compartment | EC | gene rule | PMID
Fructose-bisphosphatase | D-Fructose 1,6-bisphosphate + H2O => Phosphate + D-Fructose 6-phosphate | cytoplasm | 3.1.3.11 | fig|222.442.peg.6394 | -
Glucose-6-phosphate isomerase | D-Glucose 6-phosphate <=> D-Fructose 6-phosphate | cytoplasm | 5.3.1.9 | fig|222.442.peg.1898 or fig|222.442.peg.399 or fig|222.442.peg.3630 or fig|222.442.peg.3631 or fig|222.442.peg.3719 or fig|222.442.peg.1898 | -
Fructose 6-phosphate aldolase | D-Fructose 6-phosphate <=> Glyceraldehyde 3-phosphate + Dihydroxyacetone | cytoplasm | 4.1.2 | fig|222.442.peg.1015 | -
Fructose-bisphosphate aldolase | D-Fructose 1,6-bisphosphate <=> Dihydroxyacetone phosphate + Glyceraldehyde 3-phosphate | cytoplasm | 4.1.2.13 | fig|222.442.peg.3189 | -
Triose-phosphate isomerase | Dihydroxyacetone phosphate <=> Glyceraldehyde 3-phosphate | cytoplasm | 5.3.1.1 | fig|222.442.peg.5832 | -
Glyceraldehyde-3-phosphate dehydrogenase | Nicotinamide adenine dinucleotide + Glyceraldehyde 3-phosphate + Phosphate <=> 3-Phospho-D-glyceroyl phosphate + H+ + Nicotinamide adenine dinucleotide - reduced | cytoplasm | 1.2.1.12, 1.2.1.59 | fig|222.442.peg.3246 | -
Phosphoglycerate kinase | 3-Phospho-D-glycerate + ATP <=> 3-Phospho-D-glyceroyl phosphate + ADP | cytoplasm | 2.7.2.3 | fig|222.442.peg.3244 | -
Glucose-1-phosphate adenylyltransferase | H+ + ATP + D-Glucose 1-phosphate => ADPglucose + Diphosphate | cytoplasm | 2.7.7.27 | - | -
Glycogen synthase (ADPGlc) | ADPglucose => H+ + ADP + Glycogen | cytoplasm | 2.4.1.21 | fig|222.442.peg.1906 | -
1,4-alpha-glucan branching enzyme (glycogen -> bglycogen) | Glycogen => Branching glycogen | cytoplasm | 2.4.1.18 | fig|222.442.peg.1911 | -
Glycogen debranching enzyme (bglycogen -> glycogen) | Branching glycogen => Glycogen | cytoplasm | 2.4.1.18 | fig|222.442.peg.1911 | -
Glucose-1-phosphatase | D-Glucose 1-phosphate + H2O => Phosphate + D-Glucose | cytoplasm | 3.1.3.10 | - | -
Enolase | D-Glycerate 2-phosphate <=> Phosphoenolpyruvate + H2O | cytoplasm | 4.2.1.11 | fig|222.442.peg.6086 or fig|222.442.peg.1270 | -
Pyruvate kinase | Phosphoenolpyruvate + H+ + ADP => ATP + Pyruvate | cytoplasm | 2.7.1.40 | fig|222.442.peg.5529 | -
Phosphoenolpyruvate synthase | ATP + H2O + Pyruvate => Phosphoenolpyruvate + 2 H+ + Phosphate + AMP | cytoplasm | 2.7.9.2 | fig|222.442.peg.2240 or fig|222.442.peg.2755 or fig|222.442.peg.2426 | -
Pyruvate dehydrogenase | Nicotinamide adenine dinucleotide + Pyruvate + Coenzyme A => Acetyl-CoA + Nicotinamide adenine dinucleotide - reduced + CO2 | cytoplasm | 1.8.1.4, 1.2.1.51, 1.2.4.1, 2.3.1.12 | (fig|222.442.peg.6117 or fig|222.442.peg.2616 or fig|222.442.peg.2616 or fig|222.442.peg.2369 or fig|222.442.peg.2369) and fig|222.442.peg.2368 and fig|222.442.peg.2367 and fig|222.442.peg.4003 | -
Glucose-6-phosphate phosphatase | H2O + D-Glucose 6-phosphate => Phosphate + D-Glucose | cytoplasm | 3.1.3.9, 3.1.3.58 | fig|222.442.peg.1352 | -
Glucose-1-phosphatase | H2O + D-Glucose 1-phosphate => D-Glucose + Phosphate | periplasm | 3.1.3.10 | - | -
Phosphoglycerate mutase | D-Glycerate 2-phosphate <=> 3-Phospho-D-glycerate | cytoplasm | 5.4.2.1, 5.4.2.11, 5.4.2.12 | fig|222.442.peg.4107 | -

Subsystem: Glycolysis / Gluconeogenesis